Sphingolipid metabolism in Streptococcus sanguinis SK340
Subsystem of AGORA2 Streptococcus sanguinis SK340, a genome-scale metabolic model of Streptococcus sanguinis SK340, version 2.01. It holds 9 reactions and 10 genes.

reaction | equation | compartment | EC | gene rule | PMID
N-Acetyl-D-galactosaminyl-(N-acetylneuraminyl)-D-galactosyl-D-glucosylceramide Hydrolase | N-Acetyl-D-galactosaminyl-1,4-beta-N-acetylneuraminyl-2,3-alpha-D- galactosyl-1,4-beta-D-glucosylceramide + Water ⇌ N-acetylneuraminate + GA2 | cytosol | - | HMPREF9387_RS09530 or HMPREF9387_RS05335 | -
(N-Acetylneuraminyl)-D-galactosyl-D-glucosylceramide hydrolase | beta-D-Galactosyl-1,4-beta-D-glucosylceramide + N-acetylneuraminate ⇌ alpha-N-acetylneuraminosyl-(2->3)-beta-D-galactosyl-(1->4)-beta-D-glucosylceramide(1-) + Water | cytosol | - | HMPREF9387_RS09530 or HMPREF9387_RS05335 | -
beta-D-Galactosyl-1,4-beta-D-glucosylceramide galactohydrolase | beta-D-Galactosyl-1,4-beta-D-glucosylceramide + Water ⇌ D-Galactose + D-glucosyl-N-acylsphingosine | cytosol | - | WP_002926927.1 or HMPREF9387_RS00235 or HMPREF9387_RS10015 or WP_032908265.1 | -
beta-D-Galactosyl-1,4-beta-D-glucosylceramide galactohydrolase | beta-D-Galactosyl-1,4-beta-D-glucosylceramide + Water ⇌ beta D-Galactose + D-glucosyl-N-acylsphingosine | cytosol | - | WP_002926927.1 or HMPREF9387_RS00235 or WP_032908265.1 or HMPREF9387_RS10015 | -
Sphingomyelin Phosphodiesterase | Water + sphingomyelin betaine → choline phosphate(1-) + N-acylsphingosine + proton | cytosol | 3.1.4.12 | HMPREF9387_RS10120 or WP_002927004.1 | -
Ceramide Glucosyltransferase | N-acylsphingosine + UDPglucose → D-glucosyl-N-acylsphingosine + proton + UDP | cytosol | 2.4.1.80 | WP_002924464.1 | -
Sialidase, Cytosol (Neu2) | N-acetylneuraminosyl-D-galactosyl-N-acetyl-D-galactosaminyl-(N-acetylneuraminosyl)-D-galactosyl-D-glucosylceramide dianion + Water → N-acetylneuraminate + ganglioside GM1 | cytosol | - | HMPREF9387_RS05335 or HMPREF9387_RS09530 | -
Sphingolipid Long Chain Base Kinase (Sphinganine) | ATP + sphinganine(1+) → ADP + proton + (2S,3R)-2-azaniumyl-3-hydroxyoctadecyl phosphate | cytosol | 2.7.1.91 | HMPREF9387_RS08685 | -
Sphingosine Kinase 2 | ATP + sphingosine(1+) → ADP + proton + sphingosine 1-phosphate(1-) | cytosol | 2.7.1.91 | HMPREF9387_RS08685 | -

Genes: HMPREF9387_RS09530, HMPREF9387_RS05335, WP_002926927.1, HMPREF9387_RS00235, HMPREF9387_RS10015, WP_032908265.1, WP_002924464.1, HMPREF9387_RS10120, WP_002927004.1, HMPREF9387_RS08685